TRUNC_100 (petemeng/metagenomics-best-practices): L-serine biosynthesis I
Organism: an organism or community that the file does not name
4 reactions and 2 genes.

1. O-phospho-L-serine phosphohydrolase (rxn00420_c0), EC 3.1.3.3
   H2O + phosphoserine → Phosphate + L-Serine  (cytosol)
   Genes: TRUNC_100__k141_23338_41

2. D-O-Phosphoserine phosphohydrolase (rxn02046_c0), EC 3.1.3.3
   H2O + D-O-Phosphoserine → Phosphate + D-Serine  (cytosol)
   Genes: TRUNC_100__k141_23338_41

3. 3-Phosphoserine:2-oxoglutarate aminotransferase (rxn02914_c0), EC 2.6.1.52
   2-Oxoglutarate + phosphoserine ⇌ L-Glutamate + 3-Phosphonooxypyruvate  (cytosol)
   Genes: TRUNC_100__k141_55353_7

4. O-Phospho-4-hydroxy-L-threonine:2-oxoglutarate aminotransferase (rxn03445_c0), EC 2.6.1.52
   2-Oxoglutarate + 4-(Phosphonooxy)-threonine ⇌ L-Glutamate + 2-Oxo-3-hydroxy-4-phosphobutanoate  (cytosol)
   Genes: TRUNC_100__k141_55353_7